# Cardiolipin Biosynthesis CL(13:0/a-15:0/18:2(9Z,11Z)/23:0) (SMP0196508)

Organism: Homo sapiens
Category: Metabolite Pathway / Metabolic

## Description
Cardiolipin (CL) is an important component of the inner mitochondrial membrane where it constitutes about 20% of the total lipid composition. It is essential for the optimal function of numerous enzymes that are involved in mitochondrial energy metabolism (Wikipedia). Cardiolipin biosynthesis occurs mainly in the mitochondria, but there also exists an alternative synthesis route for CDP-diacylglycerol that takes place in the endoplasmic reticulum. This second route may supplement this pathway. All membrane-localized enzymes are coloured dark green in the image. First, dihydroxyacetone phosphate (or glycerone phosphate) from glycolysis is used by the cytosolic enzyme glycerol-3-phosphate dehydrogenase [NAD(+)] to synthesize sn-glycerol 3-phosphate. Second, the mitochondrial outer membrane enzyme glycerol-3-phosphate acyltransferase esterifies an acyl-group to the sn-1 position of sn-glycerol 3-phosphate to form 1-acyl-sn-glycerol 3-phosphate (lysophosphatidic acid or LPA). Third, the enzyme 1-acyl-sn-glycerol-3-phosphate acyltransferase converts LPA into phosphatidic acid (PA or 1,2-diacyl-sn-glycerol 3-phosphate) by esterifying an acyl-group to the sn-2 position of the glycerol backbone. PA is then transferred to the inner mitochondrial membrane to continue cardiolipin synthesis. Fourth, magnesium-dependent phosphatidate cytidylyltransferase catalyzes the conversion of PA into CDP-diacylglycerol. Fifth, CDP-diacylglycerol--glycerol-3-phosphate 3-phosphatidyltransferase synthesizes phosphatidylglycerophosphate (PGP). Sixth, phosphatidylglycerophosphatase and protein-tyrosine phosphatase dephosphorylates PGP to form phosphatidylglycerol (PG). Last, cardiolipin synthase catalyzes the synthesis of cardiolipin by transferring a phosphatidyl group from a second CDP-diacylglycerol to PG. It requires a divalent metal cation cofactor.

## Reactions among these elements
1. Dihydroxyacetone phosphate + NADH => Glycerol 3-phosphate + NAD; enzyme: Glycerol-3-phosphate dehydrogenase [NAD(+)], cytoplasmic (GPD1)

## Proteins
Glycerol-3-phosphate dehydrogenase [NAD(+)], cytoplasmic (GPD1, P21695); 1-Acyl-sn-glycerol-3-phosphate acyltransferase epsilon (AGPAT5, Q9NUQ2); Phosphatidate cytidylyltransferase 2 (CDS2, O95674); CDP-diacylglycerol--glycerol-3-phosphate 3-phosphatidyltransferase, mitochondrial (PGS1, Q32NB8); Phosphatidylglycerophosphatase and protein-tyrosine phosphatase 1 (PTPMT1, Q8WUK0); Glycerol-3-phosphate acyltransferase

## Genes in the diagram
GPAM

## Metabolites
Anteisopentadecanoyl-CoA; Coenzyme A; Cytidine monophosphate; Cytidine triphosphate; Dihydroxyacetone phosphate; Glycerol 3-phosphate; Hydrogen Ion; NAD; NADH; PG(16:0/16:0); Phosphate; Pyrophosphate; Tridecanoyl-CoA; Water

## References
PMID 16678169, PMID 21173190, PMID 22409430, PMID 18238778, PMID 16460752, PMID 24549054, PMID 7772607, PMID 14702039, PMID 17974005